One subsystem of Path2Models BMID000000140291, a genome-scale metabolic model of Bacillus cereus (strain ATCC 14579 / DSM 31): 4 reactions and 19 genes.
The model assigns no subsystems; reactions are grouped by the KEGG pathway of their KEGG reaction, so a group may be only a fragment of its pathway. Arrows are two-way because the pipeline did not curate directions.

reaction | equation | compartment | EC | gene rule | PMID
5,10-Methylenetetrahydrofolate:glycine hydroxymethyltransferase | (6R)-5,10-methylenetetrahydrofolate + H2O + glycine <=> L-serine + (6S)-5,6,7,8-tetrahydrofolate | intracellular | 2.1.2.1 | BC5316 or BC4226 or MetaCyc_GJEU_5308_MONOMER | -
Formamide amidohydrolase | formamide + H2O <=> NH4(+) + formate | intracellular | 3.5.1.49 | BC3939 or MetaCyc_GJEU_3935_MONOMER | -
L-aspartate:ammonia ligase (AMP-forming) | H(+) + diphosphate(3-) + AMP + L-asparagine zwitterion <=> NH4(+) + ATP + L-aspartate(1-) | intracellular | 6.3.1.1, 6.3.5.4 | BC1746 or BC1152 or BC1153 or BC1496 or BC1697 or BC2204 or BC3094 or MetaCyc_GJEU_1152_MONOMER or MetaCyc_GJEU_1153_MONOMER or MetaCyc_GJEU_1697_MONOMER or MetaCyc_GJEU_1746_MONOMER or MetaCyc_GJEU_2204_MONOMER | -
L-Asparagine amidohydrolase | NH4(+) + L-aspartate(1-) <=> L-asparagine zwitterion + H2O | intracellular | 3.5.1.1, 3.5.1.38, 3.5.5.4 | BC1496 or BC3094 or BC1152 or BC1153 or BC1697 or BC1746 or BC2204 or MetaCyc_GJEU_1496_MONOMER or MetaCyc_GJEU_3092_MONOMER | -

Genes: BC1746, BC1152, BC1153, BC1496, BC1697, BC2204, BC3094, MetaCyc_GJEU_1152_MONOMER, MetaCyc_GJEU_1153_MONOMER, MetaCyc_GJEU_1697_MONOMER, MetaCyc_GJEU_1746_MONOMER, MetaCyc_GJEU_2204_MONOMER, MetaCyc_GJEU_1496_MONOMER, MetaCyc_GJEU_3092_MONOMER, BC5316, BC4226, MetaCyc_GJEU_5308_MONOMER, BC3939, MetaCyc_GJEU_3935_MONOMER

Subsystem: Cyanoamino acid metabolism